KBase model GCF_000024785.1: Alanine, aspartate and glutamate metabolism
Organism: Gordonia bronchialis DSM 43247
16 reactions and 28 genes.
The model file names no subsystems; reactions are grouped by the subsystem or pathway that their identifiers have in BiGG, VMH, KEGG or MetaCyc, so a group may be only a fragment of its pathway.

- 2 H2O + NAD + 1-Pyrroline-5-carboxylate <=> NADH + L-Glutamate + H+ in the cytosol. (S)-1-pyrroline-5-carboxylate:NAD+ oxidoreductase (EC 1.5.1.12), encoded by GBRO_RS06375. KEGG R00707.
- L-Glutamine + D-fructose-6-phosphate <=> L-Glutamate + D-Glucosamine phosphate in the cytosol. L-glutamine:D-fructose-6-phosphate isomerase (deaminating) (EC 2.6.1.16), encoded by GBRO_RS08410. KEGG R00768.
- H2O + NAD + L-Glutamate <=> NADH + NH3 + 2-Oxoglutarate + H+ in the cytosol. L-Glutamate:NAD+ oxidoreductase (deaminating) (EC 1.4.1.2, 1.4.1.3, 1.4.1.4), encoded by GBRO_RS10030. KEGG R00243.
- H2O + NADP + L-Glutamate <=> NADPH + NH3 + 2-Oxoglutarate + H+ in the cytosol. L-Glutamate:NADP+ oxidoreductase (deaminating) (EC 1.4.1.3, 1.4.1.4), encoded by GBRO_RS23150. KEGG R00248.
- 2-Oxoglutarate + L-Aspartate <=> L-Glutamate + Oxaloacetate in the cytosol. L-Aspartate:2-oxoglutarate aminotransferase (EC 2.6.1.1), encoded by GBRO_RS17660 and GBRO_RS05955 and GBRO_RS08150. KEGG R00355.
- ATP + NH3 + L-Glutamate => ADP + Phosphate + L-Glutamine + H+ in the cytosol. L-Glutamate:ammonia ligase (ADP-forming) (EC 6.3.1.2), encoded by GBRO_RS06450 or (GBRO_RS15305 and GBRO_RS23830 and GBRO_RS15350). KEGG R00253.
- H2O + ATP + L-Aspartate + L-Glutamine => PPi + AMP + L-Glutamate + 2 H+ + L-Asparagine in the cytosol. L-aspartate:L-glutamine amido-ligase (AMP-forming) (EC 6.3.5.4), encoded by GBRO_RS18715. KEGG R00578.
- L-Glutamate + H+ => CO2 + GABA in the cytosol. L-glutamate 1-carboxy-lyase (4-aminobutanoate-forming) (EC 4.1.1.15), encoded by GBRO_RS16790. KEGG R00261.
- NADP + 2 L-Glutamate <=> NADPH + 2-Oxoglutarate + L-Glutamine + H+ in the cytosol. L-Glutamate:NADP+ oxidoreductase (transaminating) (EC 1.4.1.13), encoded by GBRO_RS14610 and GBRO_RS14615 and GBRO_RS00590 and GBRO_RS23815 and GBRO_RS00585. KEGG R00114.
- H2O + L-Glutamine => NH3 + L-Glutamate in the cytosol. L-Glutamine amidohydrolase (EC 3.5.1.2, 3.5.1.38, 6.3.5.4), encoded by (GBRO_RS00395 and GBRO_RS09600) or GBRO_RS19430. KEGG R00256.
- H2O + L-Asparagine => NH3 + L-Aspartate in the cytosol. L-Asparagine amidohydrolase (EC 3.5.1.1, 3.5.1.38), encoded by GBRO_RS14900. KEGG R00485.
- H2O + O2 + L-Aspartate => NH3 + H2O2 + Oxaloacetate in the cytosol. L-Aspartic acid:oxygen oxidoreductase (deaminating) (EC 1.4.3.16, 1.4.3.2), encoded by GBRO_RS22590. KEGG R00357.
- ATP + L-Aspartate + Citrulline <=> PPi + AMP + 2 H+ + L-Argininosuccinate in the cytosol. L-Citrulline:L-aspartate ligase (AMP-forming) (EC 6.3.4.5), encoded by GBRO_RS14090. KEGG R01954.
- L-Argininosuccinate <=> L-Arginine + Fumarate in the cytosol. 2-(Nomega-L-arginino)succinate arginine-lyase (fumarate-forming) (EC 4.3.2.1), encoded by GBRO_RS14085. KEGG R01086.
- H2O + NAD + 4-Oxobutanoate => NADH + Succinate + 2 H+ in the cytosol. Succinate-semialdehyde:NAD+ oxidoreductase (EC 1.2.1.16, 1.2.1.24), encoded by GBRO_RS14470 and GBRO_RS13875. KEGG R00713.
- H2O + NAD + L-Alanine <=> NADH + NH3 + Pyruvate + H+ in the cytosol. L-Alanine:NAD+ oxidoreductase (deaminating) (EC 1.4.1.1), encoded by GBRO_RS10770. KEGG R00396.

Genes: GBRO_RS22590, GBRO_RS18715, GBRO_RS14085, GBRO_RS08410, GBRO_RS06375, GBRO_RS10030, GBRO_RS14470, GBRO_RS13875, GBRO_RS06450, GBRO_RS15305, GBRO_RS23830, GBRO_RS15350, GBRO_RS00395, GBRO_RS09600, GBRO_RS19430, GBRO_RS23150, GBRO_RS10770, GBRO_RS17660, GBRO_RS05955, GBRO_RS08150, GBRO_RS16790, GBRO_RS14090, GBRO_RS14610, GBRO_RS14615, GBRO_RS00590, GBRO_RS23815, GBRO_RS00585, GBRO_RS14900